Metabolic pathways - Leptospirillum sp. Group II (part 1 of 5)
KEGG pathway leg01100
Organism: Leptospirillum sp. Group II (Prokaryotes > Bacteria > Nitrospirota > Leptospirillum)
Genes are placed on KEGG's reference pathway by orthology. The organism may not use every step.
Class: Pathway map

Fatty acid biosynthesis, elongation (module M00083, complete in this genome):
(1) Acetyl-[acyl-carrier protein] + Malonyl-[acyl-carrier protein] <=> Acetoacetyl-[acp]. Acetyl-[acyl-carrier protein] + Malonyl-[acyl-carrier protein] <=> Acetoacetyl-[acp] + CO2 + Acyl-carrier protein (R04355, EC 2.3.1.179). Catalysed by 3-oxoacyl-[acyl-carrier-protein] synthase II: ABH19_11495.
(2) Acetoacetyl-[acp] <=> (3R)-3-Hydroxybutanoyl-[acyl-carrier protein]. (3R)-3-Hydroxybutanoyl-[acyl-carrier protein] + NADP+ <=> Acetoacetyl-[acp] + NADPH + H+ (R04533, EC 1.1.1.100). Catalysed by 3-oxoacyl-[acyl-carrier protein] reductase: ABH19_11505.
(3) (3R)-3-Hydroxybutanoyl-[acyl-carrier protein] <=> But-2-enoyl-[acyl-carrier protein]. (3R)-3-Hydroxybutanoyl-[acyl-carrier protein] <=> But-2-enoyl-[acyl-carrier protein] + H2O (R04428, EC 4.2.1.59). Catalysed by 3-hydroxyacyl-[acyl-carrier-protein] dehydratase: ABH19_07415.
(4) But-2-enoyl-[acyl-carrier protein] <=> Butyryl-[acp]. Butyryl-[acp] + NAD+ <=> But-2-enoyl-[acyl-carrier protein] + NADH + H+ (R04429, EC 1.3.1.9). Catalysed by enoyl-[acyl-carrier protein] reductase I: ABH19_08315. Alternatively: Butyryl-[acp] + NADP+ <=> But-2-enoyl-[acyl-carrier protein] + NADPH + H+ (R04430, EC 1.3.1.10). Catalysed by enoyl-[acyl-carrier protein] reductase I: ABH19_08315.
(5) Butyryl-[acp] + Malonyl-[acyl-carrier protein] <=> 3-Oxohexanoyl-[acp]. Butyryl-[acp] + Malonyl-[acyl-carrier protein] <=> 3-Oxohexanoyl-[acp] + CO2 + Acyl-carrier protein (R04952, EC 2.3.1.179). Catalysed by 3-oxoacyl-[acyl-carrier-protein] synthase II: ABH19_11495.
(6) 3-Oxohexanoyl-[acp] <=> (3R)-3-Hydroxyhexanoyl-[acyl-carrier protein]. (3R)-3-Hydroxyhexanoyl-[acyl-carrier protein] + NADP+ <=> 3-Oxohexanoyl-[acp] + NADPH + H+ (R04953, EC 1.1.1.100). Catalysed by 3-oxoacyl-[acyl-carrier protein] reductase: ABH19_11505.
(7) (3R)-3-Hydroxyhexanoyl-[acyl-carrier protein] <=> trans-Hex-2-enoyl-[acp]. (3R)-3-Hydroxyhexanoyl-[acyl-carrier protein] <=> trans-Hex-2-enoyl-[acp] + H2O (R04954, EC 4.2.1.59). Catalysed by 3-hydroxyacyl-[acyl-carrier-protein] dehydratase: ABH19_07415.
(8) trans-Hex-2-enoyl-[acp] <=> Hexanoyl-[acp]. Hexanoyl-[acp] + NAD+ <=> trans-Hex-2-enoyl-[acp] + NADH + H+ (R04955, EC 1.3.1.9). Catalysed by enoyl-[acyl-carrier protein] reductase I: ABH19_08315. Alternatively: Hexanoyl-[acp] + NADP+ <=> trans-Hex-2-enoyl-[acp] + NADPH + H+ (R04956, EC 1.3.1.10). Catalysed by enoyl-[acyl-carrier protein] reductase I: ABH19_08315.
(9) Hexanoyl-[acp] + Malonyl-[acyl-carrier protein] <=> 3-Oxooctanoyl-[acp]. Hexanoyl-[acp] + Malonyl-[acyl-carrier protein] <=> 3-Oxooctanoyl-[acp] + CO2 + Acyl-carrier protein (R04957, EC 2.3.1.179). Catalysed by 3-oxoacyl-[acyl-carrier-protein] synthase II: ABH19_11495.
(10) 3-Oxooctanoyl-[acp] <=> (3R)-3-Hydroxyoctanoyl-[acyl-carrier protein]. (3R)-3-Hydroxyoctanoyl-[acyl-carrier protein] + NADP+ <=> 3-Oxooctanoyl-[acp] + NADPH + H+ (R04536, EC 1.1.1.100). Catalysed by 3-oxoacyl-[acyl-carrier protein] reductase: ABH19_11505.
(11) (3R)-3-Hydroxyoctanoyl-[acyl-carrier protein] <=> trans-Oct-2-enoyl-[acp]. (3R)-3-Hydroxyoctanoyl-[acyl-carrier protein] <=> trans-Oct-2-enoyl-[acp] + H2O (R04537, EC 4.2.1.59). Catalysed by 3-hydroxyacyl-[acyl-carrier-protein] dehydratase: ABH19_07415.
(12) trans-Oct-2-enoyl-[acp] <=> Octanoyl-[acp]. Octanoyl-[acp] + NAD+ <=> trans-Oct-2-enoyl-[acp] + NADH + H+ (R04958, EC 1.3.1.9). Catalysed by enoyl-[acyl-carrier protein] reductase I: ABH19_08315. Alternatively: Octanoyl-[acp] + NADP+ <=> trans-Oct-2-enoyl-[acp] + NADPH + H+ (R04959, EC 1.3.1.10). Catalysed by enoyl-[acyl-carrier protein] reductase I: ABH19_08315.
(13) Octanoyl-[acp] + Malonyl-[acyl-carrier protein] <=> 3-Oxodecanoyl-[acp]. Octanoyl-[acp] + Malonyl-[acyl-carrier protein] <=> 3-Oxodecanoyl-[acp] + CO2 + Acyl-carrier protein (R04960, EC 2.3.1.179). Catalysed by 3-oxoacyl-[acyl-carrier-protein] synthase II: ABH19_11495.
(14) 3-Oxodecanoyl-[acp] <=> (3R)-3-Hydroxydecanoyl-[acyl-carrier protein]. (3R)-3-Hydroxydecanoyl-[acyl-carrier protein] + NADP+ <=> 3-Oxodecanoyl-[acp] + NADPH (R04534, EC 1.1.1.100). Catalysed by 3-oxoacyl-[acyl-carrier protein] reductase: ABH19_11505.
(15) (3R)-3-Hydroxydecanoyl-[acyl-carrier protein] <=> trans-Dec-2-enoyl-[acp]. (3R)-3-Hydroxydecanoyl-[acyl-carrier protein] <=> trans-Dec-2-enoyl-[acp] + H2O (R04535, EC 4.2.1.59). Catalysed by 3-hydroxyacyl-[acyl-carrier-protein] dehydratase: ABH19_07415.
(16) trans-Dec-2-enoyl-[acp] <=> Decanoyl-[acp]. Decanoyl-[acp] + NAD+ <=> trans-Dec-2-enoyl-[acp] + NADH + H+ (R04961, EC 1.3.1.9). Catalysed by enoyl-[acyl-carrier protein] reductase I: ABH19_08315. Alternatively: Decanoyl-[acp] + NADP+ <=> trans-Dec-2-enoyl-[acp] + NADPH + H+ (R04962, EC 1.3.1.10). Catalysed by enoyl-[acyl-carrier protein] reductase I: ABH19_08315.
(17) Decanoyl-[acp] + Malonyl-[acyl-carrier protein] <=> 3-Oxododecanoyl-[acp]. Decanoyl-[acp] + Malonyl-[acyl-carrier protein] <=> 3-Oxododecanoyl-[acp] + CO2 + Acyl-carrier protein (R04963, EC 2.3.1.179). Catalysed by 3-oxoacyl-[acyl-carrier-protein] synthase II: ABH19_11495.
(18) 3-Oxododecanoyl-[acp] <=> (3R)-3-Hydroxydodecanoyl-[acyl-carrier protein]. (3R)-3-Hydroxydodecanoyl-[acyl-carrier protein] + NADP+ <=> 3-Oxododecanoyl-[acp] + NADPH + H+ (R04964, EC 1.1.1.100). Catalysed by 3-oxoacyl-[acyl-carrier protein] reductase: ABH19_11505.
(19) (3R)-3-Hydroxydodecanoyl-[acyl-carrier protein] <=> trans-Dodec-2-enoyl-[acp]. (3R)-3-Hydroxydodecanoyl-[acyl-carrier protein] <=> trans-Dodec-2-enoyl-[acp] + H2O (R04965, EC 4.2.1.59). Catalysed by 3-hydroxyacyl-[acyl-carrier-protein] dehydratase: ABH19_07415.
(20) trans-Dodec-2-enoyl-[acp] <=> Dodecanoyl-[acyl-carrier protein]. Dodecanoyl-[acyl-carrier protein] + NAD+ <=> trans-Dodec-2-enoyl-[acp] + NADH + H+ (R04724, EC 1.3.1.9). Catalysed by enoyl-[acyl-carrier protein] reductase I: ABH19_08315. Alternatively: Dodecanoyl-[acyl-carrier protein] + NADP+ <=> trans-Dodec-2-enoyl-[acp] + NADPH + H+ (R04725, EC 1.3.1.10). Catalysed by enoyl-[acyl-carrier protein] reductase I: ABH19_08315.
(21) Dodecanoyl-[acyl-carrier protein] + Malonyl-[acyl-carrier protein] <=> 3-Oxotetradecanoyl-[acp]. Dodecanoyl-[acyl-carrier protein] + Malonyl-[acyl-carrier protein] <=> 3-Oxotetradecanoyl-[acp] + CO2 + Acyl-carrier protein (R04726, EC 2.3.1.179). Catalysed by 3-oxoacyl-[acyl-carrier-protein] synthase II: ABH19_11495.
(22) 3-Oxotetradecanoyl-[acp] <=> (3R)-3-Hydroxytetradecanoyl-[acyl-carrier protein]. (3R)-3-Hydroxytetradecanoyl-[acyl-carrier protein] + NADP+ <=> 3-Oxotetradecanoyl-[acp] + NADPH + H+ (R04566, EC 1.1.1.100). Catalysed by 3-oxoacyl-[acyl-carrier protein] reductase: ABH19_11505.
(23) (3R)-3-Hydroxytetradecanoyl-[acyl-carrier protein] <=> trans-Tetradec-2-enoyl-[acp]. (3R)-3-Hydroxytetradecanoyl-[acyl-carrier protein] <=> trans-Tetradec-2-enoyl-[acp] + H2O (R04568, EC 4.2.1.59). Catalysed by 3-hydroxyacyl-[acyl-carrier-protein] dehydratase: ABH19_07415.
(24) trans-Tetradec-2-enoyl-[acp] <=> Tetradecanoyl-[acp]. Tetradecanoyl-[acp] + NAD+ <=> trans-Tetradec-2-enoyl-[acp] + NADH + H+ (R04966, EC 1.3.1.9). Catalysed by enoyl-[acyl-carrier protein] reductase I: ABH19_08315. Alternatively: Tetradecanoyl-[acp] + NADP+ <=> trans-Tetradec-2-enoyl-[acp] + NADPH + H+ (R04967, EC 1.3.1.10). Catalysed by enoyl-[acyl-carrier protein] reductase I: ABH19_08315.
(25) Tetradecanoyl-[acp] + Malonyl-[acyl-carrier protein] <=> 3-Oxohexadecanoyl-[acp]. Tetradecanoyl-[acp] + Malonyl-[acyl-carrier protein] <=> 3-Oxohexadecanoyl-[acp] + CO2 + Acyl-carrier protein (R04968, EC 2.3.1.179). Catalysed by 3-oxoacyl-[acyl-carrier-protein] synthase II: ABH19_11495.
(26) 3-Oxohexadecanoyl-[acp] <=> (3R)-3-Hydroxypalmitoyl-[acyl-carrier protein]. (3R)-3-Hydroxypalmitoyl-[acyl-carrier protein] + NADP+ <=> 3-Oxohexadecanoyl-[acp] + NADPH + H+ (R04543, EC 1.1.1.100). Catalysed by 3-oxoacyl-[acyl-carrier protein] reductase: ABH19_11505.
(27) (3R)-3-Hydroxypalmitoyl-[acyl-carrier protein] <=> trans-Hexadec-2-enoyl-[acp]. (3R)-3-Hydroxypalmitoyl-[acyl-carrier protein] <=> trans-Hexadec-2-enoyl-[acp] + H2O (R04544, EC 4.2.1.59). Catalysed by 3-hydroxyacyl-[acyl-carrier-protein] dehydratase: ABH19_07415.
(28) trans-Hexadec-2-enoyl-[acp] <=> Hexadecanoyl-[acp]. Hexadecanoyl-[acp] + NAD+ <=> trans-Hexadec-2-enoyl-[acp] + NADH + H+ (R04969, EC 1.3.1.9). Catalysed by enoyl-[acyl-carrier protein] reductase I: ABH19_08315. Alternatively: Hexadecanoyl-[acp] + NADP+ <=> trans-Hexadec-2-enoyl-[acp] + NADPH + H+ (R04970, EC 1.3.1.10). Catalysed by enoyl-[acyl-carrier protein] reductase I: ABH19_08315.

Valine/isoleucine biosynthesis, pyruvate => valine / 2-oxobutanoate => isoleucine (module M00019, complete in this genome):
(1) Pyruvate <=> (S)-2-Acetolactate. (S)-2-Acetolactate + CO2 <=> 2 Pyruvate (R00226, EC 2.2.1.6). Catalysed by acetolactate synthase I/II/III large subunit: ABH19_13665; acetolactate synthase I/III small subunit: ABH19_13660.
(2) (S)-2-Acetolactate <=> 3-Hydroxy-3-methyl-2-oxobutanoic acid (R05071, EC 1.1.1.86). Catalysed by ketol-acid reductoisomerase: ABH19_13655.
(3) 3-Hydroxy-3-methyl-2-oxobutanoic acid => (R)-2,3-Dihydroxy-3-methylbutanoate. (R)-2,3-Dihydroxy-3-methylbutanoate + NADP+ <=> 3-Hydroxy-3-methyl-2-oxobutanoic acid + NADPH + H+ (R04440, EC 1.1.1.86). Catalysed by ketol-acid reductoisomerase: ABH19_13655.
- Alternative to steps 2-3: (S)-2-Acetolactate => (R)-2,3-Dihydroxy-3-methylbutanoate. (R)-2,3-Dihydroxy-3-methylbutanoate + NADP+ <=> (S)-2-Acetolactate + NADPH + H+ (R04439, EC 1.1.1.86). Catalysed by ketol-acid reductoisomerase: ABH19_13655.
(4) (R)-2,3-Dihydroxy-3-methylbutanoate <=> 3-Methyl-2-oxobutanoic acid. (R)-2,3-Dihydroxy-3-methylbutanoate <=> 3-Methyl-2-oxobutanoic acid + H2O (R04441, EC 4.2.1.9). Catalysed by dihydroxy-acid dehydratase: ABH19_05675, ABH19_09600, ABH19_09610.
(5) 3-Methyl-2-oxobutanoic acid <=> L-Valine. L-Valine + 2-Oxoglutarate <=> 3-Methyl-2-oxobutanoic acid + L-Glutamate (R01214, EC 2.6.1.42). Catalysed by branched-chain amino acid aminotransferase: ABH19_00660.
(6) New starting compound: 2-Oxobutanoate <=> (S)-2-Aceto-2-hydroxybutanoate. Pyruvate + 2-Oxobutanoate <=> (S)-2-Aceto-2-hydroxybutanoate + CO2 (R08648, EC 2.2.1.6). Catalysed by acetolactate synthase I/II/III large subunit: ABH19_13665; acetolactate synthase I/III small subunit: ABH19_13660.
(7) (S)-2-Aceto-2-hydroxybutanoate <=> (R)-3-Hydroxy-3-methyl-2-oxopentanoate (R05069, EC 1.1.1.86). Catalysed by ketol-acid reductoisomerase: ABH19_13655.
(8) (R)-3-Hydroxy-3-methyl-2-oxopentanoate => (R)-2,3-Dihydroxy-3-methylpentanoate. (R)-2,3-Dihydroxy-3-methylpentanoate + NADP+ <=> (R)-3-Hydroxy-3-methyl-2-oxopentanoate + NADPH + H+ (R05068, EC 1.1.1.86). Catalysed by ketol-acid reductoisomerase: ABH19_13655.
(9) (R)-2,3-Dihydroxy-3-methylpentanoate <=> (S)-3-Methyl-2-oxopentanoic acid. (R)-2,3-Dihydroxy-3-methylpentanoate <=> (S)-3-Methyl-2-oxopentanoic acid + H2O (R05070, EC 4.2.1.9). Catalysed by dihydroxy-acid dehydratase: ABH19_05675, ABH19_09600, ABH19_09610.
(10) (S)-3-Methyl-2-oxopentanoic acid <=> L-Isoleucine. L-Isoleucine + 2-Oxoglutarate <=> (S)-3-Methyl-2-oxopentanoic acid + L-Glutamate (R02199, EC 2.6.1.42). Catalysed by branched-chain amino acid aminotransferase: ABH19_00660.

De novo purine biosynthesis, PRPP + glutamine => IMP (module M00048, complete in this genome):
(1) 5-Phospho-alpha-D-ribose 1-diphosphate + L-Glutamine <=> 5-Phosphoribosylamine. 5-Phosphoribosylamine + Diphosphate + L-Glutamate <=> L-Glutamine + 5-Phospho-alpha-D-ribose 1-diphosphate + H2O (R01072, EC 2.4.2.14). Catalysed by amidophosphoribosyltransferase: ABH19_05335.
(2) 5-Phosphoribosylamine <=> 5'-Phosphoribosylglycinamide. ATP + 5-Phosphoribosylamine + Glycine <=> ADP + Orthophosphate + 5'-Phosphoribosylglycinamide (R04144, EC 6.3.4.13). Catalysed by phosphoribosylamine---glycine ligase: ABH19_07160.
(3) 5'-Phosphoribosylglycinamide <=> 5'-Phosphoribosyl-N-formylglycinamide. 10-Formyltetrahydrofolate + 5'-Phosphoribosylglycinamide <=> Tetrahydrofolate + 5'-Phosphoribosyl-N-formylglycinamide (R04325, EC 2.1.2.2). Catalysed by phosphoribosylglycinamide formyltransferase 1: ABH19_11470.
(4) 5'-Phosphoribosyl-N-formylglycinamide <=> 2-(Formamido)-N1-(5'-phosphoribosyl)acetamidine. ATP + 5'-Phosphoribosyl-N-formylglycinamide + L-Glutamine + H2O <=> ADP + Orthophosphate + 2-(Formamido)-N1-(5'-phosphoribosyl)acetamidine + L-Glutamate (R04463, EC 6.3.5.3). Catalysed by phosphoribosylformylglycinamidine synthase subunit PurS: ABH19_06935; phosphoribosylformylglycinamidine synthase subunit PurQ / glutaminase: ABH19_05345; phosphoribosylformylglycinamidine synthase subunit PurL: ABH19_05340.
(5) 2-(Formamido)-N1-(5'-phosphoribosyl)acetamidine <=> Aminoimidazole ribotide. ATP + 2-(Formamido)-N1-(5'-phosphoribosyl)acetamidine <=> ADP + Orthophosphate + Aminoimidazole ribotide (R04208, EC 6.3.3.1). Catalysed by phosphoribosylformylglycinamidine cyclo-ligase: ABH19_11475.
(6) Aminoimidazole ribotide <=> 5-Carboxyamino-1-(5-phospho-D-ribosyl)imidazole. ATP + Aminoimidazole ribotide + HCO3- <=> ADP + Orthophosphate + 5-Carboxyamino-1-(5-phospho-D-ribosyl)imidazole (R07404, EC 6.3.4.18). Catalysed by 5-(carboxyamino)imidazole ribonucleotide synthase: ABH19_06180.
(7) 5-Carboxyamino-1-(5-phospho-D-ribosyl)imidazole <=> 1-(5-Phospho-D-ribosyl)-5-amino-4-imidazolecarboxylate (R07405, EC 5.4.99.18). Catalysed by 5-(carboxyamino)imidazole ribonucleotide mutase: ABH19_06175.
(8) 1-(5-Phospho-D-ribosyl)-5-amino-4-imidazolecarboxylate <=> 1-(5'-Phosphoribosyl)-5-amino-4-(N-succinocarboxamide)-imidazole. ATP + 1-(5-Phospho-D-ribosyl)-5-amino-4-imidazolecarboxylate + L-Aspartate <=> ADP + Orthophosphate + 1-(5'-Phosphoribosyl)-5-amino-4-(N-succinocarboxamide)-imidazole (R04591, EC 6.3.2.6). Catalysed by phosphoribosylaminoimidazole-succinocarboxamide synthase: ABH19_06940.
(9) 1-(5'-Phosphoribosyl)-5-amino-4-(N-succinocarboxamide)-imidazole <=> 1-(5'-Phosphoribosyl)-5-amino-4-imidazolecarboxamide. 1-(5'-Phosphoribosyl)-5-amino-4-(N-succinocarboxamide)-imidazole <=> Fumarate + 1-(5'-Phosphoribosyl)-5-amino-4-imidazolecarboxamide (R04559, EC 4.3.2.2). Catalysed by adenylosuccinate lyase: ABH19_06945.
(10) 1-(5'-Phosphoribosyl)-5-amino-4-imidazolecarboxamide <=> 1-(5'-Phosphoribosyl)-5-formamido-4-imidazolecarboxamide. 10-Formyltetrahydrofolate + 1-(5'-Phosphoribosyl)-5-amino-4-imidazolecarboxamide <=> Tetrahydrofolate + 1-(5'-Phosphoribosyl)-5-formamido-4-imidazolecarboxamide (R04560, EC 2.1.2.3). Catalysed by phosphoribosylaminoimidazolecarboxamide formyltransferase / IMP cyclohydrolase: purH (ABH19_07165).
(11) 1-(5'-Phosphoribosyl)-5-formamido-4-imidazolecarboxamide <=> IMP. IMP + H2O <=> 1-(5'-Phosphoribosyl)-5-formamido-4-imidazolecarboxamide (R01127, EC 3.5.4.10). Catalysed by phosphoribosylaminoimidazolecarboxamide formyltransferase / IMP cyclohydrolase: purH.

Lysine biosynthesis, DAP aminotransferase pathway, aspartate => lysine (module M00527, complete in this genome):
(1) L-Aspartate <=> 4-Phospho-L-aspartate. ATP + L-Aspartate <=> ADP + 4-Phospho-L-aspartate (R00480, EC 2.7.2.4). Catalysed by aspartate kinase: ABH19_07025.
(2) 4-Phospho-L-aspartate <=> L-Aspartate 4-semialdehyde. L-Aspartate 4-semialdehyde + Orthophosphate + NADP+ <=> 4-Phospho-L-aspartate + NADPH + H+ (R02291, EC 1.2.1.11). Catalysed by aspartate-semialdehyde dehydrogenase: ABH19_13630.
(3) L-Aspartate 4-semialdehyde <=> (2S,4S)-4-Hydroxy-2,3,4,5-tetrahydrodipicolinate. L-Aspartate 4-semialdehyde + Pyruvate <=> (2S,4S)-4-Hydroxy-2,3,4,5-tetrahydrodipicolinate + H2O (R10147, EC 4.3.3.7). Catalysed by 4-hydroxy-tetrahydrodipicolinate synthase: ABH19_12655.
(4) (2S,4S)-4-Hydroxy-2,3,4,5-tetrahydrodipicolinate <=> 2,3,4,5-Tetrahydrodipicolinate. 2,3,4,5-Tetrahydrodipicolinate + NAD+ + H2O <=> (2S,4S)-4-Hydroxy-2,3,4,5-tetrahydrodipicolinate + NADH + H+ (R04198, EC 1.17.1.8). Catalysed by 4-hydroxy-tetrahydrodipicolinate reductase: ABH19_12650. Alternatively: 2,3,4,5-Tetrahydrodipicolinate + NADP+ + H2O <=> (2S,4S)-4-Hydroxy-2,3,4,5-tetrahydrodipicolinate + NADPH + H+ (R04199, EC 1.17.1.8). Catalysed by 4-hydroxy-tetrahydrodipicolinate reductase: ABH19_12650.
(5) 2,3,4,5-Tetrahydrodipicolinate <=> LL-2,6-Diaminoheptanedioate. LL-2,6-Diaminoheptanedioate + 2-Oxoglutarate <=> 2,3,4,5-Tetrahydrodipicolinate + L-Glutamate + H2O (R07613, EC 2.6.1.83). Catalysed by LL-diaminopimelate aminotransferase: ABH19_01345.
(6) LL-2,6-Diaminoheptanedioate <=> meso-2,6-Diaminoheptanedioate (R02735, EC 5.1.1.7). Catalysed by diaminopimelate epimerase: ABH19_01005.
(7) meso-2,6-Diaminoheptanedioate <=> L-Lysine. meso-2,6-Diaminoheptanedioate <=> L-Lysine + CO2 (R00451, EC 4.1.1.20). Catalysed by diaminopimelate decarboxylase: ABH19_12665.

PreQ1 biosynthesis, GTP => 7-Aminomethyl-7-deazaguanine (module M00988, complete in this genome):
(1) GTP <=> Formamidopyrimidine nucleoside triphosphate. GTP + H2O <=> Formamidopyrimidine nucleoside triphosphate (R00428, EC 3.5.4.16). Catalysed by GTP cyclohydrolase IA: ABH19_05805.
(2) Formamidopyrimidine nucleoside triphosphate <=> 2,5-Diaminopyrimidine nucleoside triphosphate. Formamidopyrimidine nucleoside triphosphate + H2O <=> 2,5-Diaminopyrimidine nucleoside triphosphate + Formate (R05046, EC 3.5.4.16). Catalysed by GTP cyclohydrolase IA: ABH19_05805.
(3) 2,5-Diaminopyrimidine nucleoside triphosphate <=> 2,5-Diamino-6-(5'-triphosphoryl-3',4'-trihydroxy-2'-oxopentyl)-amino-4-oxopyrimidine (R05048, EC 3.5.4.16). Catalysed by GTP cyclohydrolase IA: ABH19_05805.
(4) 2,5-Diamino-6-(5'-triphosphoryl-3',4'-trihydroxy-2'-oxopentyl)-amino-4-oxopyrimidine <=> 7,8-Dihydroneopterin 3'-triphosphate. 7,8-Dihydroneopterin 3'-triphosphate + H2O <=> 2,5-Diamino-6-(5'-triphosphoryl-3',4'-trihydroxy-2'-oxopentyl)-amino-4-oxopyrimidine (R04639, EC 3.5.4.16). Catalysed by GTP cyclohydrolase IA: ABH19_05805.
(5) 7,8-Dihydroneopterin 3'-triphosphate <=> 6-Carboxy-5,6,7,8-tetrahydropterin. 7,8-Dihydroneopterin 3'-triphosphate + H2O <=> 6-Carboxy-5,6,7,8-tetrahydropterin + Acetaldehyde + Triphosphate (R09959, EC 4.1.2.50). Catalysed by 6-pyruvoyltetrahydropterin/6-carboxytetrahydropterin synthase: ABH19_00565.
(6) 6-Carboxy-5,6,7,8-tetrahydropterin <=> 7-Carboxy-7-carbaguanine. 6-Carboxy-5,6,7,8-tetrahydropterin <=> 7-Carboxy-7-carbaguanine + Ammonia (R10002, EC 4.3.99.3). Catalysed by 7-carboxy-7-deazaguanine synthase: ABH19_00030.
(7) 7-Carboxy-7-carbaguanine <=> 7-Cyano-7-carbaguanine. 2 ATP + Ammonia + 7-Carboxy-7-carbaguanine <=> 2 AMP + 2 Diphosphate + 7-Cyano-7-carbaguanine (R09978, EC 6.3.4.20). Catalysed by 7-cyano-7-deazaguanine synthase: ABH19_00035.
(8) 7-Cyano-7-carbaguanine <=> 7-Aminomethyl-7-carbaguanine. 7-Aminomethyl-7-carbaguanine + 2 NADP+ <=> 7-Cyano-7-carbaguanine + 2 NADPH + 2 H+ (R07605, EC 1.7.1.13). Catalysed by 7-cyano-7-deazaguanine reductase: ABH19_07915.

UDP-MurNAc biosynthesis, Fru-6P => UDP-MurNAc (module M00995, complete in this genome):
(1) D-Fructose 6-phosphate <=> D-Glucosamine 6-phosphate. L-Glutamine + D-Fructose 6-phosphate <=> L-Glutamate + D-Glucosamine 6-phosphate (R00768, EC 2.6.1.16). Catalysed by glutamine---fructose-6-phosphate transaminase (isomerizing): ABH19_03765, ABH19_11180.
(2) D-Glucosamine 6-phosphate <=> alpha-D-Glucosamine 1-phosphate. alpha-D-Glucosamine 1-phosphate <=> D-Glucosamine 6-phosphate (R02060, EC 5.4.2.10). Catalysed by phosphoglucosamine mutase: glmM (ABH19_11045).
(3) alpha-D-Glucosamine 1-phosphate <=> N-Acetyl-alpha-D-glucosamine 1-phosphate. Acetyl-CoA + alpha-D-Glucosamine 1-phosphate <=> CoA + N-Acetyl-alpha-D-glucosamine 1-phosphate (R05332, EC 2.3.1.157). Catalysed by bifunctional UDP-N-acetylglucosamine pyrophosphorylase / glucosamine-1-phosphate N-acetyltransferase: ABH19_11185.
(4) N-Acetyl-alpha-D-glucosamine 1-phosphate <=> UDP-N-acetyl-alpha-D-glucosamine. UTP + N-Acetyl-alpha-D-glucosamine 1-phosphate <=> Diphosphate + UDP-N-acetyl-alpha-D-glucosamine (R00416, EC 2.7.7.23). Catalysed by bifunctional UDP-N-acetylglucosamine pyrophosphorylase / glucosamine-1-phosphate N-acetyltransferase: ABH19_11185.
(5) UDP-N-acetyl-alpha-D-glucosamine <=> UDP-N-acetyl-3-(1-carboxyvinyl)-D-glucosamine. Phosphoenolpyruvate + UDP-N-acetyl-alpha-D-glucosamine <=> UDP-N-acetyl-3-(1-carboxyvinyl)-D-glucosamine + Orthophosphate (R00660, EC 2.5.1.7). Catalysed by UDP-N-acetylglucosamine 1-carboxyvinyltransferase: ABH19_12235.
(6) UDP-N-acetyl-3-(1-carboxyvinyl)-D-glucosamine <=> UDP-N-acetylmuramate. UDP-N-acetylmuramate + NAD+ <=> UDP-N-acetyl-3-(1-carboxyvinyl)-D-glucosamine + NADH + H+ (R03191, EC 1.3.1.98). Catalysed by UDP-N-acetylmuramate dehydrogenase: ABH19_09400. Alternatively: UDP-N-acetylmuramate + NADP+ <=> UDP-N-acetyl-3-(1-carboxyvinyl)-D-glucosamine + NADPH + H+ (R03192, EC 1.3.1.98). Catalysed by UDP-N-acetylmuramate dehydrogenase: ABH19_09400.

Tryptophan biosynthesis, chorismate => tryptophan (module M00023, complete in this genome):
(1) Chorismate <=> Anthranilate. Chorismate + Ammonia <=> Anthranilate + Pyruvate + H2O (R00985, EC 4.1.3.27). Catalysed by anthranilate synthase component I: ABH19_10285; anthranilate synthase component II: ABH19_10280. Alternatively: Chorismate + L-Glutamine <=> Anthranilate + Pyruvate + L-Glutamate (R00986, EC 4.1.3.27). Catalysed by anthranilate synthase component I: ABH19_10285; anthranilate synthase component II: ABH19_10280.
(2) Anthranilate <=> N-(5-Phospho-D-ribosyl)anthranilate. N-(5-Phospho-D-ribosyl)anthranilate + Diphosphate <=> Anthranilate + 5-Phospho-alpha-D-ribose 1-diphosphate (R01073, EC 2.4.2.18). Catalysed by anthranilate phosphoribosyltransferase: ABH19_10275.
(3) N-(5-Phospho-D-ribosyl)anthranilate <=> 1-(2-Carboxyphenylamino)-1-deoxy-D-ribulose 5-phosphate (R03509, EC 5.3.1.24). Catalysed by phosphoribosylanthranilate isomerase: ABH19_10265.
(4) 1-(2-Carboxyphenylamino)-1-deoxy-D-ribulose 5-phosphate <=> Indoleglycerol phosphate. 1-(2-Carboxyphenylamino)-1-deoxy-D-ribulose 5-phosphate <=> Indoleglycerol phosphate + CO2 + H2O (R03508, EC 4.1.1.48). Catalysed by indole-3-glycerol phosphate synthase: ABH19_10270.
(5) Indoleglycerol phosphate <=> L-Tryptophan. L-Serine + Indoleglycerol phosphate <=> L-Tryptophan + D-Glyceraldehyde 3-phosphate + H2O (R02722, EC 4.2.1.20). Catalysed by tryptophan synthase alpha chain: ABH19_10255; tryptophan synthase beta chain: ABH19_10260.

Threonine biosynthesis, aspartate => homoserine => threonine (module M00018, complete in this genome):
(1) L-Aspartate <=> 4-Phospho-L-aspartate. Reaction R00480 (ABH19_07025), as in step 1 of module M00527.
(2) 4-Phospho-L-aspartate <=> L-Aspartate 4-semialdehyde. Reaction R02291 (ABH19_13630), as in step 2 of module M00527.
(3) L-Aspartate 4-semialdehyde <=> L-Homoserine. L-Homoserine + NAD+ <=> L-Aspartate 4-semialdehyde + NADH + H+ (R01773, EC 1.1.1.3). Catalysed by homoserine dehydrogenase: ABH19_07040. Alternatively: L-Homoserine + NADP+ <=> L-Aspartate 4-semialdehyde + NADPH + H+ (R01775, EC 1.1.1.3). Catalysed by homoserine dehydrogenase: ABH19_07040.
(4) L-Homoserine <=> O-Phospho-L-homoserine. ATP + L-Homoserine <=> ADP + O-Phospho-L-homoserine (R01771, EC 2.7.1.39). Catalysed by homoserine kinase: ABH19_10390.
(5) O-Phospho-L-homoserine <=> L-Threonine. O-Phospho-L-homoserine + H2O <=> L-Threonine + Orthophosphate (R01466, EC 4.2.3.1). Catalysed by threonine synthase: ABH19_07035, ABH19_09225.

Trehalose biosynthesis, D-glucose-1P => trehalose (module M00565, complete in this genome):
(1) D-Glucose 1-phosphate <=> ADP-glucose. ATP + D-Glucose 1-phosphate <=> Diphosphate + ADP-glucose (R00948, EC 2.7.7.27). Catalysed by glucose-1-phosphate adenylyltransferase: glgC (ABH19_13060).
(2) ADP-glucose <=> Amylose. ADP-glucose + Amylose <=> ADP + Amylose (R02421, EC 2.4.1.21). Catalysed by starch synthase: ABH19_06135.
(3) Amylose <=> Starch (R02110, EC 2.4.1.18). Catalysed by 1,4-alpha-glucan branching enzyme: ABH19_13035.
(4) Starch <=> Maltodextrin. Starch + n H2O <=> (n+1) Maltodextrin (R11261, EC 3.2.1.68). Catalysed by isoamylase: ABH19_12050.
(5) Maltodextrin <=> 1-alpha-D-[(1->4)-alpha-D-Glucosyl](n-1)-alpha-D-glucopyranoside (R01824, EC 5.4.99.15). Catalysed by (1->4)-alpha-D-glucan 1-alpha-D-glucosylmutase: ABH19_03405.
(6) 1-alpha-D-[(1->4)-alpha-D-Glucosyl](n-1)-alpha-D-glucopyranoside <=> alpha,alpha-Trehalose. 1-alpha-D-[(1->4)-alpha-D-Glucosyl](n-1)-alpha-D-glucopyranoside + H2O <=> alpha,alpha-Trehalose + Maltodextrin (R11256, EC 3.2.1.141). Catalysed by maltooligosyltrehalose trehalohydrolase: ABH19_03400.

Ornithine biosynthesis, glutamate => ornithine (module M00028, complete in this genome):
(1) L-Glutamate <=> N-Acetyl-L-glutamate. Acetyl-CoA + L-Glutamate <=> CoA + N-Acetyl-L-glutamate (R00259, EC 2.3.1.1). Catalysed by glutamate N-acetyltransferase / amino-acid N-acetyltransferase: ABH19_12845; amino-acid N-acetyltransferase: ABH19_11385.
(2) N-Acetyl-L-glutamate <=> N-Acetyl-L-glutamate 5-phosphate. ATP + N-Acetyl-L-glutamate <=> ADP + N-Acetyl-L-glutamate 5-phosphate (R02649, EC 2.7.2.8). Catalysed by acetylglutamate kinase: ABH19_01435.
(3) N-Acetyl-L-glutamate 5-phosphate <=> N-Acetyl-L-glutamate 5-semialdehyde. N-Acetyl-L-glutamate 5-semialdehyde + Orthophosphate + NADP+ <=> N-Acetyl-L-glutamate 5-phosphate + NADPH + H+ (R03443, EC 1.2.1.38). Catalysed by N-acetyl-gamma-glutamyl-phosphate reductase: ABH19_12850.
(4) N-Acetyl-L-glutamate 5-semialdehyde <=> N-Acetylornithine. N-Acetylornithine + 2-Oxoglutarate <=> N-Acetyl-L-glutamate 5-semialdehyde + L-Glutamate (R02283, EC 2.6.1.11). Catalysed by acetylornithine/N-succinyldiaminopimelate aminotransferase: ABH19_12685.
(5) N-Acetylornithine <=> L-Ornithine. N-Acetylornithine + L-Glutamate <=> L-Ornithine + N-Acetyl-L-glutamate (R02282, EC 2.3.1.35). Catalysed by glutamate N-acetyltransferase / amino-acid N-acetyltransferase: ABH19_12845.

Guanine ribonucleotide biosynthesis, IMP => GDP,GTP (module M00050, complete in this genome):
(1) IMP <=> Xanthosine 5'-phosphate. IMP + NAD+ + H2O <=> Xanthosine 5'-phosphate + NADH + H+ (R01130, EC 1.1.1.205). Catalysed by IMP dehydrogenase: ABH19_10015.
(2) Xanthosine 5'-phosphate <=> GMP. ATP + Xanthosine 5'-phosphate + Ammonia <=> AMP + Diphosphate + GMP (R01230, EC 6.3.5.2). Catalysed by GMP synthase (glutamine-hydrolysing): ABH19_05930, guaA (ABH19_10020). Alternatively: ATP + Xanthosine 5'-phosphate + L-Glutamine + H2O <=> AMP + Diphosphate + GMP + L-Glutamate (R01231, EC 6.3.5.2). Catalysed by GMP synthase (glutamine-hydrolysing): ABH19_05930, guaA.
(3) GMP <=> GDP. ATP + GMP <=> ADP + GDP (R00332, EC 2.7.4.8). Catalysed by guanylate kinase: ABH19_05545.
(4) GDP <=> GTP. ATP + GDP <=> ADP + GTP (R00330, EC 2.7.4.6). Catalysed by nucleoside-diphosphate kinase: ABH19_05905.

Pyrimidine ribonucleotide biosynthesis, UMP => UDP/UTP,CDP/CTP (module M00052, complete in this genome):
(1) UMP <=> UDP. ATP + UMP <=> ADP + UDP (R00158, EC 2.7.4.22). Catalysed by uridylate kinase: pyrH (ABH19_12830).
(2) UDP <=> UTP. ATP + UDP <=> ADP + UTP (R00156, EC 2.7.4.6). Catalysed by nucleoside-diphosphate kinase: ABH19_05905.
(3) UTP <=> CTP. ATP + UTP + Ammonia <=> ADP + Orthophosphate + CTP (R00571, EC 6.3.4.2). Catalysed by CTP synthase: ABH19_09890. Alternatively: ATP + UTP + L-Glutamine + H2O <=> ADP + Orthophosphate + CTP + L-Glutamate (R00573, EC 6.3.4.2). Catalysed by CTP synthase: ABH19_09890.
(4) CTP <=> CDP. ATP + CDP <=> ADP + CTP (R00570, EC 2.7.4.6). Catalysed by nucleoside-diphosphate kinase: ABH19_05905.

Ectoine biosynthesis, aspartate => ectoine (module M00033, complete in this genome):
(1) L-Aspartate <=> 4-Phospho-L-aspartate. Reaction R00480 (ABH19_07025), as in step 1 of module M00527.
(2) 4-Phospho-L-aspartate <=> L-Aspartate 4-semialdehyde. Reaction R02291 (ABH19_13630), as in step 2 of module M00527.
(3) L-Aspartate 4-semialdehyde <=> L-2,4-Diaminobutanoate. L-Glutamate + L-Aspartate 4-semialdehyde <=> 2-Oxoglutarate + L-2,4-Diaminobutanoate (R06977, EC 2.6.1.76). Catalysed by diaminobutyrate-2-oxoglutarate transaminase: ABH19_02140.
(4) L-2,4-Diaminobutanoate <=> N(gamma)-Acetyldiaminobutyrate. L-2,4-Diaminobutanoate + Acetyl-CoA <=> N(gamma)-Acetyldiaminobutyrate + CoA (R06978, EC 2.3.1.178). Catalysed by L-2,4-diaminobutyric acid acetyltransferase: ABH19_02145.
(5) N(gamma)-Acetyldiaminobutyrate <=> Ectoine. N(gamma)-Acetyldiaminobutyrate <=> H2O + Ectoine (R06979, EC 4.2.1.108). Catalysed by L-ectoine synthase: ABH19_02135.

ADP-LDmanHep biosynthesis, sedoheptulose-7P => ADP-LDmanHep (module M00064, complete in this genome):
(1) Sedoheptulose 7-phosphate <=> D-glycero-beta-D-manno-Heptose 7-phosphate (R05645, EC 5.3.1.28). Catalysed by D-sedoheptulose 7-phosphate isomerase: ABH19_13240.
(2) D-glycero-beta-D-manno-Heptose 7-phosphate <=> D-glycero-beta-D-manno-Heptose 1,7-bisphosphate. ATP + D-glycero-beta-D-manno-Heptose 7-phosphate <=> ADP + D-glycero-beta-D-manno-Heptose 1,7-bisphosphate (R05646, EC 2.7.1.167). Catalysed by D-glycero-beta-D-manno-heptose-7-phosphate kinase: ABH19_09900.
(3) D-glycero-beta-D-manno-Heptose 1,7-bisphosphate <=> D-glycero-beta-D-manno-Heptose 1-phosphate. D-glycero-beta-D-manno-Heptose 1,7-bisphosphate + H2O <=> D-glycero-beta-D-manno-Heptose 1-phosphate + Orthophosphate (R05647, EC 3.1.3.82). Catalysed by D-glycero-D-manno-heptose 1,7-bisphosphate phosphatase: ABH19_07275.
(4) D-glycero-beta-D-manno-Heptose 1-phosphate <=> ADP-D-glycero-beta-D-manno-heptose. ATP + D-glycero-beta-D-manno-Heptose 1-phosphate <=> Diphosphate + ADP-D-glycero-beta-D-manno-heptose (R05644, EC 2.7.7.70). Catalysed by D-glycero-beta-D-manno-heptose 1-phosphate adenylyltransferase: ABH19_13245.
(5) ADP-D-glycero-beta-D-manno-heptose <=> ADP-L-glycero-beta-D-manno-heptose (R05176, EC 5.1.3.20). Catalysed by ADP-L-glycero-D-manno-heptose 6-epimerase: ABH19_05325.

Pentose phosphate pathway, non-oxidative phase, fructose-6P => ribose-5P (module M00007, complete in this genome):
(1) D-Fructose 6-phosphate + D-Glyceraldehyde 3-phosphate <=> D-Erythrose 4-phosphate + D-Xylulose 5-phosphate (R01067, EC 2.2.1.1). Catalysed by transketolase: ABH19_03900, ABH19_04915.
(2) D-Erythrose 4-phosphate + D-Fructose 6-phosphate <=> Sedoheptulose 7-phosphate + D-Glyceraldehyde 3-phosphate. Sedoheptulose 7-phosphate + D-Glyceraldehyde 3-phosphate <=> D-Erythrose 4-phosphate + D-Fructose 6-phosphate (R08575, EC 2.2.1.2). Catalysed by transaldolase / glucose-6-phosphate isomerase: ABH19_03895, ABH19_04920.
(3) Sedoheptulose 7-phosphate + D-Glyceraldehyde 3-phosphate <=> D-Ribose 5-phosphate + D-Xylulose 5-phosphate (R01641, EC 2.2.1.1). Catalysed by transketolase: ABH19_03900, ABH19_04915.
(4) D-Xylulose 5-phosphate <=> D-Ribulose 5-phosphate. D-Ribulose 5-phosphate <=> D-Xylulose 5-phosphate (R01529, EC 5.1.3.1). Catalysed by ribulose-phosphate 3-epimerase: ABH19_12925.
(5) D-Ribulose 5-phosphate <=> D-Ribose 5-phosphate. D-Ribose 5-phosphate <=> D-Ribulose 5-phosphate (R01056, EC 5.3.1.6). Catalysed by ribose 5-phosphate isomerase B: ABH19_12750.
